1358410.3 (emmamglass/PATHGENN): Transport
Organism: Campylobacter coli 15-537360
45 reactions.
The model file names no subsystems; reactions are grouped by the subsystem or pathway that their identifiers have in BiGG, VMH, KEGG or MetaCyc, so a group may be only a fragment of its pathway.

reaction | equation | compartment | EC | gene rule | PMID
rxn30509_c: Oxaloacetate Decarboxylase (na pump) | Oxaloacetate [extracellular] + H+ [extracellular] + 2 Na+ [extracellular] ⇌ 2 Na+ [cytosol] + CO2 [cytosol] + Pyruvate [cytosol] | several | - | - | -
rxn05165_c: Nonpolar-Amino-Acid-Transporting Atpase | L-Proline [extracellular] + H2O [extracellular] + ATP [cytosol] → ADP [cytosol] + Phosphate [cytosol] + H+ [cytosol] + L-Proline [cytosol] | several | 3.6.3.22 | - | -
rxn09166_c: Pantothenate transport via diffusion (extracellular to periplasm) | PAN [extracellular] ⇌ PAN [cytosol] | several | - | - | -
rxn47859_c: Cotransport of L-alanine and H+ | 2 L-Alanine [extracellular] + 2 H+ [extracellular] ⇌ 2 L-Alanine [cytosol] + 2 H+ [cytosol] | several | - | - | -
rxn10604_c: sulfate transport exchange via proton symport | Sulfite [extracellular] + H+ [extracellular] ⇌ H+ [cytosol] + Sulfite [cytosol] | several | - | - | -
rxn47471_c: Cotransport of L-methionine and H+ | 2 L-Methionine [extracellular] + 2 H+ [extracellular] ⇌ 2 L-Methionine [cytosol] + 2 H+ [cytosol] | several | - | - | -
rxn08535_c: Fructose transport via PEP:Pyr PTS (f6p generating) (periplasm) | Phosphoenolpyruvate [cytosol] + D-Fructose [extracellular] → Pyruvate [cytosol] + D-fructose-6-phosphate [cytosol] | several | - | - | -
rxn05177_c: Thiamine Transport Via Abc System | Thiamin [extracellular] + H2O [extracellular] + ATP [cytosol] → ADP [cytosol] + Phosphate [cytosol] + H+ [cytosol] + Thiamin [cytosol] | several | 7.6.2.p | - | -
rxn08672_c: guanosine transport via diffusion (extracellular to periplasm) | Guanosine [extracellular] ⇌ Guanosine [cytosol] | several | - | - | -
rxn05149_c: Abc-Type Manganese Permease Complex | Mn2+ [extracellular] + H2O [extracellular] + ATP [cytosol] ⇌ Mn2+ [cytosol] + ADP [cytosol] + Phosphate [cytosol] + H+ [cytosol] | several | 3.6.3.35, 3.A.1.15.-, 7.2.2.c | - | -
rxn05224_c: Riboflavin permease | Riboflavin [extracellular] ⇌ Riboflavin [cytosol] | several | - | - | -
rxn18585_c: Nonpolar-Amino-Acid-Transporting Atpase | L-Tryptophan [extracellular] + H2O [extracellular] + ATP [cytosol] → ADP [cytosol] + Phosphate [cytosol] + L-Tryptophan [cytosol] + H+ [cytosol] | several | 3.6.3.22 | - | -
rxn05223_c: Biotin ABC transporter | BIOT [extracellular] + H2O [extracellular] + ATP [cytosol] → ADP [cytosol] + Phosphate [cytosol] + H+ [cytosol] + BIOT [cytosol] | several | - | - | -
rxn29888_c: Folate Transport (Plasma Membrane) | Folate [extracellular] ⇌ Folate [cytosol] | several | - | - | -
rxn46214_c: Cotransport of L-leucine and H+ | 2 L-Leucine [extracellular] + 2 H+ [extracellular] ⇌ 2 H+ [cytosol] + 2 L-Leucine [cytosol] | several | - | - | -
rxn40745_c: Cotransport of L-phenylalanine and H+ | 2 L-Phenylalanine [extracellular] + 2 H+ [extracellular] ⇌ 2 L-Phenylalanine [cytosol] + 2 H+ [cytosol] | several | - | - | -
rxn10867_c: Nicotinamide Transport | Nicotinamide [extracellular] ⇌ Nicotinamide [cytosol] | several | - | - | -
rxn05168_c: Nonpolar-Amino-Acid-Transporting Atpase | L-Valine [extracellular] + H2O [extracellular] + ATP [cytosol] → ADP [cytosol] + Phosphate [cytosol] + H+ [cytosol] + L-Valine [cytosol] | several | 3.6.3.22 | - | -
rxn08377_c: deoxyuridine transport via diffusion (extracellular to periplasm) | Deoxyuridine [extracellular] ⇌ Deoxyuridine [cytosol] | several | - | - | -
rxn44825_c: Cotransport of L-histidine and H+ | 2 L-Histidine [extracellular] + 2 H+ [extracellular] ⇌ 2 H+ [cytosol] + 2 L-Histidine [cytosol] | several | - | - | -
rxn13746_c: Sulfite Reductase (methylmenaquinone) | 3 methymenaquinol 7 [extracellular] + Sulfite [extracellular] ⇌ 3 methylmenaquinone 7 [cytosol] + 3 H2O [cytosol] + H2S [cytosol] | several | - | - | -
rxn13752_c: Tetrathionate Reductase | Tetrathionate [extracellular] + methymenaquinol 7 [extracellular] ⇌ 2 H2S2O3 [cytosol] + methylmenaquinone 7 [cytosol] | several | - | - | -
rxn34088_c: JM_Cre_733 | Oxaloacetate [extracellular] + H+ [extracellular] + Citrate [extracellular] ⇌ Oxaloacetate [cytosol] + H+ [cytosol] + Citrate [cytosol] | several | - | - | -
rxn05145_c: Phosphate-Transporting Atpase | H2O [extracellular] + Phosphate [extracellular] + ATP [cytosol] → ADP [cytosol] + 2 Phosphate [cytosol] + H+ [cytosol] | several | 3.6.3.27, 3.A.1.7.-, 7.3.2.1 | - | -
rxn31584_c: Light_rxn_1 | 2 NADPH [cytosol] + O2 [cytosol] + 14 H+ [cytosol] → 2 H2O [extracellular] + 2 NADP [cytosol] + 12 H+ [extracellular] | several | - | - | -
rxn10577_c: Nitrogen exchange, diffusion | N2 [extracellular] ⇌ N2 [cytosol] | several | - | - | -
rxn05166_c: Rxnbwi-115367.Ce | Co2+ [extracellular] + H2O [extracellular] + ATP [cytosol] ⇌ ADP [cytosol] + Phosphate [cytosol] + H+ [cytosol] + Co2+ [cytosol] | several | - | - | -
rxn08293_c: deoxyadenosine transport via diffusion (extracellular to periplasm) | Deoxyadenosine [extracellular] ⇌ Deoxyadenosine [cytosol] | several | - | - | -
rxn29082_c: TRANS-RXN-227.cm | Citrulline [extracellular] ⇌ Citrulline [cytosol] | several | - | - | -
rxn08233_c: Chloride/Proton Antiport | 2 Cl- [extracellular] + H+ [extracellular] ⇌ H+ [cytosol] + 2 Cl- [cytosol] | several | - | - | -
rxn08160_c: L-asparagine transport via ABC system (periplasm) | H2O [extracellular] + ATP [cytosol] + L-Asparagine [extracellular] → ADP [cytosol] + Phosphate [cytosol] + H+ [cytosol] + L-Asparagine [cytosol] | several | 3.6.3.21 | - | -
rxn47074_c: Cotransport of L-cysteine and H+ | 2 H+ [extracellular] + 2 L-Cysteine [extracellular] ⇌ 2 H+ [cytosol] + 2 L-Cysteine [cytosol] | several | - | - | -
rxn13097_c: Vitamin B6 Transport (Plasma Membrane) | Pyridoxol [extracellular] ⇌ Pyridoxol [cytosol] | several | - | - | -
rxn18579_c: ATP phosphohydrolase (polar-amino-acid-importing) | H2O [extracellular] + ATP [cytosol] + L-Tyrosine [extracellular] → ADP [cytosol] + Phosphate [cytosol] + H+ [cytosol] + L-Tyrosine [cytosol] | several | 3.6.3.21 | - | -
rxn05513_c: calcium efflux  via ABC system | H2O [extracellular] + ATP [cytosol] + Ca2+ [extracellular] ⇌ ADP [cytosol] + Phosphate [cytosol] + Ca2+ [cytosol] + H+ [cytosol] | several | 3.6.3.-, 3.6.3.8, 7.2.2.h | - | -
rxn08924_c: Mg2+-Importing Atpase | H2O [extracellular] + ATP [cytosol] + Mg [extracellular] → ADP [cytosol] + Phosphate [cytosol] + H+ [cytosol] + Mg [cytosol] | several | 3.6.3.2, 7.2.2.m | - | -
rxn31585_c: Light_rxn_2 | 3 ADP [cytosol] + 3 Phosphate [extracellular] + 14 H+ [extracellular] ⇌ 3 H2O [cytosol] + 3 ATP [cytosol] + 11 H+ [cytosol] | several | - | - | -
rxn05305_c: L-Lysine Transport Out Via Proton Antiport Reversible | L-Lysine [extracellular] + H+ [extracellular] ⇌ L-Lysine [cytosol] + H+ [cytosol] | several | - | - | -
rxn42988_c: Cotransport of L-serine and H+ | 2 L-Serine [extracellular] + 2 H+ [extracellular] ⇌ 2 L-Serine [cytosol] + 2 H+ [cytosol] | several | - | - | -
rxn08612_c: D-glucose transport via PEP:Pyr PTS (periplasm) | D-Glucose [extracellular] + Phosphoenolpyruvate [cytosol] → Pyruvate [cytosol] + D-glucose-6-phosphate [cytosol] | several | - | - | -
rxn05179_c: Nonpolar-Amino-Acid-Transporting Atpase | L-Isoleucine [extracellular] + H2O [extracellular] + ATP [cytosol] → ADP [cytosol] + Phosphate [cytosol] + H+ [cytosol] + L-Isoleucine [cytosol] | several | 3.6.3.22 | - | -
rxn05169_c: Atp Phosphohydrolase (Polar-Amino-Acid-Importing) | L-Threonine [extracellular] + H2O [extracellular] + ATP [cytosol] → ADP [cytosol] + Phosphate [cytosol] + H+ [cytosol] + L-Threonine [cytosol] | several | 3.6.3.21 | - | -
rxn42058_c: Cotransport of L-glycine and H+ | 2 Glycine [extracellular] + 2 H+ [extracellular] ⇌ 2 Glycine [cytosol] + 2 H+ [cytosol] | several | - | - | -
rxn27379_c: sodium independent glutamine/arginine exchange | L-Arginine [extracellular] + L-Glutamine [extracellular] ⇌ L-Arginine [cytosol] + L-Glutamine [cytosol] | several | - | - | -
rxn09865_c: aspartate-glutamate peroxisomal shuttle | L-Glutamate [extracellular] + L-Aspartate [extracellular] ⇌ L-Glutamate [cytosol] + L-Aspartate [cytosol] | several | - | - | -